Lipopolysaccharide Biosynthesis / Recycling in an organism or community that the file does not name
Subsystem of 43142 (SBRG/Pseudomonas_putida_GEMs), a genome-scale metabolic model of an organism or community that the file does not name. It holds 9 reactions and 7 genes.
The model file names no subsystems; reactions are grouped by the subsystem or pathway that their identifiers have in BiGG, VMH, KEGG or MetaCyc, so a group may be only a fragment of its pathway.

1. 3 deoxy D manno octulosonic acid 8 phosphate synthase, EC 4.1.2.16
   D-Arabinose 5-phosphate + H2O + Phosphoenolpyruvate → 3-Deoxy-D-manno-octulosonate 8-phosphate + Phosphate  (cytosol)
   Genes: PP_1611

2. 3 deoxy manno octulosonate 8 phosphatase, EC 3.1.3.45
   H2O + 3-Deoxy-D-manno-octulosonate 8-phosphate → 3-Deoxy-D-manno-2-octulosonate + Phosphate  (cytosol)
   Genes: PP_0956

3. 3 deoxy manno octulosonate cytidylyltransferase, EC 2.7.7.38
   CTP + 3-Deoxy-D-manno-2-octulosonate → CMP-3-deoxy-D-manno-octulosonate + Diphosphate  (cytosol)
   Genes: PP_1902

4. sedoheptulose 7 phosphate isomerase, EC 5.3.1.28
   Sedoheptulose 7-phosphate → D-Glycero-D-manno-heptose 7-phosphate  (cytosol)
   Genes: PP_1323

5. D glycero D manno heptose 7 phosphate kinase
   ATP + D-Glycero-D-manno-heptose 7-phosphate → ADP + D-Glycero-D-manno-heptose 1,7-bisphosphate + H+  (cytosol)
   Genes: PP_4934
   MetaNetX MNXR100379

6. D glycero D manno heptose 1 7 bisphosphate phosphatase
   D-Glycero-D-manno-heptose 1,7-bisphosphate + H2O → D-Glycero-D-manno-heptose 1-phosphate + Phosphate  (cytosol)
   Genes: PP_0059
   MetaNetX MNXR100380

7. D glycero D manno hepose 1 phosphate adenyltransferase, EC 2.7.7.70
   ATP + D-Glycero-D-manno-heptose 1-phosphate + H+ → ADP-D-glycero-D-manno-heptose + Diphosphate  (cytosol)
   Genes: PP_4934

8. ADP D glycero D manno heptose epimerase, EC 5.1.3.20
   ADP-D-glycero-D-manno-heptose → ADP-L-glycero-D-manno-heptose  (cytosol)
   Genes: PP_0501

9. undecaprenyl phosphate transport cytoplasm to periplasm
   Undecaprenyl phosphate [compartment p] → Undecaprenyl phosphate [cytosol]